AGORA2 Streptococcus pneumoniae GA04175, a genome-scale metabolic model of Streptococcus pneumoniae GA04175: subsystems with one or two reactions

Benzoate degradation
- 2-Hydroxymuconate <=> 4-Oxalocrotonate in the cytosol. 4-oxalocrotonate tautomerase (EC 5.3.2.6), encoded by CN65_RS08550.

Butanoate metabolism
- (S)-2-Acetolactate + H+ => (R)-Acetoin + CO2 in the cytosol. acetolactate decarboxylase (EC 4.1.1.5), encoded by CN65_RS09640.
- (R)-Acetoin + CoA + NAD+ <=> Acetaldehyde + Acetyl-CoA + H+ + NADH in the cytosol. acetoin dehydrogenase complex (EC 2.3.1.190), encoded by CN65_RS08725 and CN65_RS08730 and CN65_RS08720 and CN65_RS08715.

Fatty acid oxidation
- acyl carrier protein + Acetyl-CoA <=> Acetyl-ACP + CoA in the cytosol. Acetyl Coenzyme A Acp Transacylase (EC 2.3.1.38), encoded by CN65_RS05315 and CN65_RS05290.
- acyl carrier protein + Malonyl-CoA <=> CoA + Malonyl-[acyl-carrier protein] in the cytosol. Malonyl Coenzyme A-Acp Transacylase (EC 2.3.1.85), encoded by CN65_RS05305.

Ascorbate and aldarate metabolism
- L-ascorbate-6-phosphate + H2O => 3-keto-L-gulonate-6-phosphate + H+ in the cytosol. L-ascorbate 6-phosphate lactonase (EC 3.1.1.-), encoded by CN65_RS13115.

Biotin metabolism
- Holocarboxylase (biotin covalent bound to Lys residue of apoC) + ATP + Bicarbonate => ADP + Carboxybiotin-carboxyl-carrier protein + H+ + phosphate in the cytosol. biotin-carboxyl-carrier-protein:carbon-dioxide ligase (ADP-forming), encoded by CN65_RS05330 and CN65_RS12370 and unknown gene and CN65_RS05320.

Citric acid cycle
- 2-Demethylmenaquinol 8 + Fumarate => 2-Demethylmenaquinone 8 + Succinate in the cytosol. fumarate reductase (EC 1.3.99.1), no gene assigned.
- Fumarate + Ubiquinol-8 => Ubiquinone-8 + Succinate in the cytosol. fumarate reductase (EC 1.3.99.1), no gene assigned.

Nucleotide sugar metabolism
- dTTP + D-Glucose 1-phosphate + H+ => dTDP-glucose(2-) + Diphosphate in the cytosol. Glucose-1-Phosphate Thymidylyltransferase (EC 2.7.7.24), encoded by CN65_RS05000.
- dTDP-glucose(2-) => dTDP-4-dehydro-6-deoxy-alpha-D-glucose(2-) + H2O in the cytosol. DTDPglucose 4, 6-Dehydratase (EC 4.2.1.46), encoded by CN65_RS05010.

Lipopolysaccharide biosynthesis
- phosphate + Sucrose <=> D-Fructose + D-Glucose 1-phosphate in the cytosol. Glucosyltransferase IV, reversible (EC 2.4.1.-), encoded by CN65_RS12335.
- dTDP-4-dehydro-6-deoxy-L-mannose(2-) + H+ + NADPH <=> dTDP-L-rhamnose + NADP+ in the cytosol. dTDP-4-dehydrorhamnose reductase, reversible (EC 1.1.1.133), encoded by CN65_RS05015.

tRNA Charging
- L-Glutamyl-tRNA(Glu) + H+ + NADPH => L-Glutamate 1-semialdehyde + NADP+ + tRNA (Glu) in the cytosol. glutamyl-tRNA reductase (EC 1.2.1.70), no gene assigned.
- ATP + L-glutamate + tRNA (Glu) => AMP + L-Glutamyl-tRNA(Glu) + Diphosphate in the cytosol. Glutamyl-tRNA synthetase (EC 6.1.1.17), encoded by CN65_RS13405.

Miscellaneous
- CO2 + H2O <=> H+ + Bicarbonate in the cytosol. Carboxylic Acid Dissociation (EC 4.2.1.1), encoded by CN65_RS03485.

Biosynthesis of siderophore group nonribosomal peptides
- H2O + Isochorismate => 2,3-Dihydro-2,3-dihydroxybenzoate + Pyruvate in the cytosol. isochorismatase (EC 3.3.2.1), encoded by CN65_RS11550.

Glyoxylate and dicarboxylate metabolism
- 2-phosphonatoglycolate(3-) + H2O => glycolate + phosphate in the cytosol. Phosphoglycolate Phosphatase (EC 3.1.3.18), encoded by CN65_RS03915.

Oxidative phosphorylation
- H2O + Diphosphate => H+ + 2 phosphate in the cytosol. Inorganic Diphosphatase (EC 3.6.1.1), encoded by CN65_RS10305.

ROS detoxification
- 2 H+ + 2 superoxide => Hydrogen peroxide + O2 in the cytosol. Superoxide Dismutase (EC 1.15.1.1), encoded by CN65_RS06885.
- Hydrogen peroxide + Reduced thioredoxin => 2 H2O + Oxidized thioredoxin in the cytosol. hydrogen peroxide reductase (thioredoxin) (EC 1.11.1.7), encoded by CN65_RS11725.

Others
- H2O + Peptide-L-methionine + Oxidized thioredoxin <=> Peptide-L-methionine (R)-S-oxide + Reduced thioredoxin in the cytosol. Peptide-methionine thioredoxin-disulfide S-oxidoreductase, encoded by CN65_RS09485 or CN65_RS06415.

Sulfur metabolism
- H+ + NADPH + Oxidized thioredoxin <=> NADP+ + Reduced thioredoxin in the cytosol. Thioredoxin reductase (EC 1.8.1.9), encoded by CN65_RS10465 or CN65_RS09935.

Methane metabolism
- formaldehyde + D-xylulose 5-phosphate(2-) <=> glycerone + Glyceraldehyde 3-phosphate in the cytosol. D-Xylulose-5-phosphate:formaldehyde glycolaldehydetransferase, no gene assigned.

Unassigned
- ATP + D-glycerate => 3-Phospho-D-glycerate + ADP + H+ in the cytosol. ATP:(R)-Glycerate 3-Phosphotransferase Ec:2.7.1.31, encoded by CN65_RS08045 or CN65_RS11605 or CN65_RS05655 or CN65_RS05985.